One subsystem of 820.5511 (emmamglass/PATHGENN), a genome-scale metabolic model of Bacteroides uniformis: 3 reactions and 3 genes.
The model file names no subsystems; reactions are grouped by the subsystem or pathway that their identifiers have in BiGG, VMH, KEGG or MetaCyc, so a group may be only a fragment of its pathway.
Identifiers like laj:A0128_11770 are KEGG genes, often of other species, which seem to stand in for this genome's matching genes.

1. Acyl-Coa Oxidase, EC 1.3.3.6
   O2 + Myristoyl-CoA -> H2O2 + (2E)-Tetradecenoyl-CoA  (cytosol)
   Genes: laj:A0128_11770 or dml:Dmul_11600

2. Acyl-Coa Oxidase, EC 1.3.3.6
   Palmitoyl-CoA + O2 -> (2E)-Hexadecenoyl-CoA + H2O2  (cytosol)
   Genes: laj:A0128_11770 or dml:Dmul_11600

3. Acyl-Coa Oxidase, EC 1.3.3.6
   Hexanoyl-CoA + O2 -> (2E)-Hexenoyl-CoA + H2O2  (cytosol)
   Genes: laj:A0128_11770 or dml:Dmul_11600 or fnu:FN1424

Subsystem: fatty acid beta-oxidation II (peroxisome)